Fatty acid activation (cytosolic) in Homo sapiens
Subsystem of Generic genome-scale metabolic model of Homo sapiens (QuantitativeBiology/ai-hackathon-humangem), a genome-scale metabolic model of Homo sapiens. It holds 67 reactions and 14 genes.

1. Butanoate:CoA ligase (AMP-forming) (MAR00156), EC 6.2.1.2
   ATP + butyrate + CoA -> AMP + butyryl-CoA + PPi  (cytosol)
   Genes: ACSM3 or ACSM2B or ACSM1 or ACSM5 or ACSM2A or ACSM4
   Rhea 46172; KEGG R01176; MetaNetX MNXR147173

2. medium-chain acyl-CoA ligase (valeric acid) (MAR00165), EC 6.2.1.2
   ATP + CoA + valeric acid -> AMP + pentanoyl-CoA + PPi  (cytosol)
   Genes: ACSM3 or ACSM2B or ACSM1 or ACSM5 or ACSM2A or ACSM4
   Rhea 46168; MetaNetX MNXR189494

3. medium-chain acyl-CoA ligase (hexanoic acid) (MAR00168), EC 6.2.1.2
   ATP + CoA + hexanoic acid -> AMP + hexanoyl-CoA + PPi  (cytosol)
   Genes: ACSM3 or ACSM2B or ACSM1 or ACSM5 or ACSM2A or ACSM4
   Rhea 43740; MetaNetX MNXR189291

4. medium-chain acyl-CoA ligase (heptylic acid) (MAR00171), EC 6.2.1.2
   ATP + CoA + heptylic acid -> AMP + heptanoyl-CoA + PPi  (cytosol)
   Genes: ACSM3 or ACSM2B or ACSM1 or ACSM5 or ACSM2A or ACSM4
   Rhea 44088; MetaNetX MNXR189488

5. medium-chain acyl-CoA ligase (octanoic acid) (MAR00174), EC 6.2.1.2
   ATP + CoA + octanoic acid -> AMP + octanoyl-CoA + PPi  (cytosol)
   Genes: ACSM3 or ACSM2B or ACSM1 or ACSM5 or ACSM2A or ACSM4
   Rhea 33631; MetaNetX MNXR191037

6. medium-chain acyl-CoA ligase (nonanoic acid) (MAR00177), EC 6.2.1.2
   ATP + CoA + nonanoic acid -> AMP + nonanoyl-CoA + PPi  (cytosol)
   Genes: ACSM3 or ACSM2B or ACSM1 or ACSM5 or ACSM2A or ACSM4
   Rhea 54952; MetaNetX MNXR131750

7. medium-chain acyl-CoA ligase (decanoic acid) (MAR00180), EC 6.2.1.2
   ATP + CoA + decanoic acid -> AMP + decanoyl-CoA + PPi  (cytosol)
   Genes: ACSM3 or ACSM2B or ACSM1 or ACSM5 or ACSM2A or ACSM4
   Rhea 33627; MetaNetX MNXR190996

8. medium-chain acyl-CoA ligase (undecylic acid) (MAR00184), EC 6.2.1.2
   ATP + CoA + undecylic acid -> AMP + PPi + undecanoyl-CoA  (cytosol)
   Genes: ACSM3 or ACSM2B or ACSM1 or ACSM5 or ACSM2A or ACSM4
   Rhea 44080; MetaNetX MNXR158252

9. long-chain-fatty-acid-CoA ligase (lauric acid) (MAR00188), EC 6.2.1.3
   ATP + CoA + lauric acid -> AMP + lauroyl-CoA + PPi  (cytosol)
   Genes: ACSL4 or ACSBG1 or ACSL3 or ACSBG2 or SLC27A2 or ACSL1 or ACSL6 or ACSL5
   Rhea 33623; MetaNetX MNXR191000

10. long-chain-fatty-acid-CoA ligase (tridecylic acid) (MAR00192), EC 6.2.1.3
   ATP + CoA + tridecylic acid -> AMP + PPi + tridecanoyl-CoA  (cytosol)
   Genes: ACSL4 or ACSBG1 or ACSL3 or ACSBG2 or SLC27A2 or ACSL1 or ACSL6 or ACSL5
   MetaNetX MNXR158254

11. long-chain-fatty-acid-CoA ligase (myristic acid) (MAR00196), EC 6.2.1.3
   ATP + CoA + myristic acid -> AMP + myristoyl-CoA + PPi  (cytosol)
   Genes: ACSL4 or ACSBG1 or ACSL3 or ACSBG2 or SLC27A2 or ACSL1 or ACSL6 or ACSL5
   Rhea 33619; MetaNetX MNXR191004

12. long-chain-fatty-acid-CoA ligase ((9E)-tetradecenoic acid) (MAR00200), EC 6.2.1.3
   (9E)-tetradecenoic acid + ATP + CoA -> (9E)-tetradecenoyl-CoA + AMP + PPi  (cytosol)
   Genes: ACSL4 or ACSBG1 or ACSL3 or ACSBG2 or SLC27A2 or ACSL1 or ACSL6 or ACSL5

13. long-chain-fatty-acid-CoA ligase ((7Z)-tetradecenoic acid) (MAR00204), EC 6.2.1.3
   (7Z)-tetradecenoic acid + ATP + CoA -> (7Z)-tetradecenoyl-CoA + AMP + PPi  (cytosol)
   Genes: ACSL4 or ACSBG1 or ACSL3 or ACSBG2 or SLC27A2 or ACSL1 or ACSL6 or ACSL5

14. long-chain-fatty-acid-CoA ligase (physeteric acid) (MAR00209), EC 6.2.1.3
   ATP + CoA + physeteric acid -> 5-tetradecenoyl-CoA + AMP + PPi  (cytosol)
   Genes: ACSL4 or ACSBG1 or ACSL3 or ACSBG2 or SLC27A2 or ACSL1 or ACSL6 or ACSL5
   MetaNetX MNXR158262

15. long-chain-fatty-acid-CoA ligase (pentadecylic acid) (MAR00213), EC 6.2.1.3
   ATP + CoA + pentadecylic acid -> AMP + pentadecanoyl-CoA + PPi  (cytosol)
   Genes: ACSL4 or ACSBG1 or ACSL3 or ACSBG2 or SLC27A2 or ACSL1 or ACSL6 or ACSL5
   MetaNetX MNXR168455

16. Palmitate:CoA ligase (AMP-forming) (MAR00217), EC 6.2.1.3
   ATP + CoA + palmitate -> AMP + palmitoyl-CoA + PPi  (cytosol)
   Genes: ACSL4 or ACSBG1 or ACSL3 or ACSBG2 or SLC27A2 or ACSL1 or ACSL6 or ACSL5
   Evidence: PMID 8584017, 10548543, 17379924, 17681178, 10548543
   Rhea 30751; KEGG R01280; MetaNetX MNXR191008

17. long-chain-fatty-acid-CoA ligase (palmitolate) (MAR00226), EC 6.2.1.3
   ATP + CoA + palmitolate -> AMP + palmitoleoyl-CoA + PPi  (cytosol)
   Genes: ACSL4 or ACSBG1 or ACSL3 or ACSBG2 or SLC27A2 or ACSL1 or ACSL6 or ACSL5
   Evidence: PMID 8584017, 9784915, 10479480
   Rhea 33647; MetaNetX MNXR191014

18. long-chain-fatty-acid-CoA ligase (7-palmitoleic acid) (MAR00233), EC 6.2.1.3
   7-palmitoleic acid + ATP + CoA -> 7-hexadecenoyl-CoA + AMP + PPi  (cytosol)
   Genes: ACSL4 or ACSBG1 or ACSL3 or ACSBG2 or SLC27A2 or ACSL1 or ACSL6 or ACSL5

19. long-chain-fatty-acid-CoA ligase (margaric acid) (MAR00237), EC 6.2.1.3
   ATP + CoA + margaric acid -> AMP + heptadecanoyl-CoA + PPi  (cytosol)
   Genes: ACSL4 or ACSBG1 or ACSL3 or ACSBG2 or SLC27A2 or ACSL1 or ACSL6 or ACSL5
   Rhea 44084; MetaNetX MNXR191016

20. long-chain-fatty-acid-CoA ligase ((10Z)-heptadecenoic acid) (MAR00241), EC 6.2.1.3
   (10Z)-heptadecenoic acid + ATP + CoA -> (10Z)-heptadecenoyl-CoA + AMP + PPi  (cytosol)
   Genes: ACSL4 or ACSBG1 or ACSL3 or ACSBG2 or SLC27A2 or ACSL1 or ACSL6 or ACSL5

21. long-chain-fatty-acid-CoA ligase (9-heptadecylenic acid) (MAR00245), EC 6.2.1.3
   9-heptadecylenic acid + ATP + CoA -> 9-heptadecenoyl-CoA + AMP + PPi  (cytosol)
   Genes: ACSL4 or ACSBG1 or ACSL3 or ACSBG2 or SLC27A2 or ACSL1 or ACSL6 or ACSL5

22. long-chain-fatty-acid-CoA ligase (stearate) (MAR00249), EC 6.2.1.3
   ATP + CoA + stearate -> AMP + PPi + stearoyl-CoA  (cytosol)
   Genes: ACSL4 or ACSBG1 or ACSL3 or SLC27A2 or ACSL1 or ACSL6 or ACSL5
   Evidence: PMID 8584017
   Rhea 33615; MetaNetX MNXR137208

23. long-chain-fatty-acid-CoA ligase ((13Z)-octadecenoic acid) (MAR00255), EC 6.2.1.3
   (13Z)-octadecenoic acid + ATP + CoA -> (13Z)-octadecenoyl-CoA + AMP + PPi  (cytosol)
   Genes: ACSL4 or ACSBG1 or ACSL3 or ACSBG2 or SLC27A2 or ACSL1 or ACSL6 or ACSL5

24. long-chain-fatty-acid-CoA ligase (cis-vaccenic acid) (MAR00259), EC 6.2.1.3
   ATP + cis-vaccenic acid + CoA -> AMP + cis-vaccenoyl-CoA + PPi  (cytosol)
   Genes: ACSL4 or ACSBG1 or ACSL3 or ACSBG2 or SLC27A2 or ACSL1 or ACSL6 or ACSL5

25. long-chain-fatty-acid-CoA ligase (oleate) (MAR00263), EC 6.2.1.3
   ATP + CoA + oleate -> AMP + oleoyl-CoA + PPi  (cytosol)
   Genes: ACSL4 or ACSBG1 or ACSL3 or ACSBG2 or SLC27A2 or ACSL1 or ACSL6 or ACSL5
   Evidence: PMID 8584017
   Rhea 33607; MetaNetX MNXR151340

26. long-chain-fatty-acid-CoA ligase (elaidate) (MAR00267), EC 6.2.1.3
   ATP + CoA + elaidate -> (9E)-octadecenoyl-CoA + AMP + PPi  (cytosol)
   Genes: ACSL4 or ACSBG1 or ACSL3 or ACSBG2 or SLC27A2 or ACSL1 or ACSL6 or ACSL5

27. long-chain-fatty-acid-CoA ligase ((7Z)-octadecenoic acid) (MAR00271), EC 6.2.1.3
   (7Z)-octadecenoic acid + ATP + CoA -> (13Z)-octadecenoyl-CoA + AMP + PPi  (cytosol)
   Genes: ACSL4 or ACSBG1 or ACSL3 or ACSBG2 or SLC27A2 or ACSL1 or ACSL6 or ACSL5

28. long-chain-fatty-acid-CoA ligase ((6Z,9Z)-octadecadienoic acid) (MAR00275), EC 6.2.1.3
   (6Z,9Z)-octadecadienoic acid + ATP + CoA -> (6Z,9Z)-octadecadienoyl-CoA + AMP + PPi  (cytosol)
   Genes: ACSL4 or ACSBG1 or ACSL3 or ACSBG2 or SLC27A2 or ACSL1 or ACSL6 or ACSL5

29. long-chain-fatty-acid-CoA ligase (nonadecylic acid) (MAR00279), EC 6.2.1.3
   ATP + CoA + nonadecylic acid -> AMP + nonadecanoyl-CoA + PPi  (cytosol)
   Genes: ACSL4 or ACSBG1 or ACSL3 or ACSBG2 or SLC27A2 or ACSL1 or ACSL6 or ACSL5
   Rhea 44092; MetaNetX MNXR190368

30. long-chain-fatty-acid-CoA ligase (eicosanoate) (MAR00283), EC 6.2.1.3
   ATP + CoA + eicosanoate -> AMP + eicosanoyl-CoA + PPi  (cytosol)
   Genes: ACSL4 or ACSBG1 or ACSL3 or ACSBG2 or SLC27A2 or ACSL1 or ACSL6 or ACSL5
   Rhea 46211, 46208; MetaNetX MNXR190233

31. long-chain-fatty-acid-CoA ligase ((13Z)-eicosenoic acid) (MAR00289), EC 6.2.1.3
   (13Z)-eicosenoic acid + ATP + CoA -> (13Z)-eicosenoyl-CoA + AMP + PPi  (cytosol)
   Genes: ACSL4 or ACSBG1 or ACSL3 or ACSBG2 or SLC27A2 or ACSL1 or ACSL6 or ACSL5
   MetaNetX MNXR158293

32. long-chain-fatty-acid-CoA ligase (cis-gondoic acid) (MAR00293), EC 6.2.1.3
   ATP + cis-gondoic acid + CoA -> (11Z)-eicosenoyl-CoA + AMP + PPi  (cytosol)
   Genes: ACSL4 or ACSBG1 or ACSL3 or ACSBG2 or SLC27A2 or ACSL1 or ACSL6 or ACSL5
   MetaNetX MNXR158296

33. long-chain-fatty-acid-CoA ligase (9-eicosenoic acid) (MAR00297), EC 6.2.1.3
   9-eicosenoic acid + ATP + CoA -> 9-eicosenoyl-CoA + AMP + PPi  (cytosol)
   Genes: ACSL4 or ACSBG1 or ACSL3 or ACSBG2 or SLC27A2 or ACSL1 or ACSL6 or ACSL5

34. long-chain-fatty-acid-CoA ligase (8,11-eicosadienoic acid) (MAR00301), EC 6.2.1.3
   8,11-eicosadienoic acid + ATP + CoA -> (8Z,11Z)-eicosadienoyl-CoA + AMP + PPi  (cytosol)
   Genes: ACSL4 or ACSBG1 or ACSL3 or ACSBG2 or SLC27A2 or ACSL1 or ACSL6 or ACSL5

35. long-chain-fatty-acid-CoA ligase (mead acid) (MAR00305), EC 6.2.1.3
   ATP + CoA + mead acid -> (5Z,8Z,11Z)-eicosatrienoyl-CoA + AMP + PPi  (cytosol)
   Genes: ACSL4 or ACSBG1 or ACSL3 or ACSBG2 or SLC27A2 or ACSL1 or ACSL6 or ACSL5

36. long-chain-fatty-acid-CoA ligase (heneicosanoic acid) (MAR00309), EC 6.2.1.3
   ATP + CoA + heneicosanoic acid -> AMP + heneicosanoyl-CoA + PPi  (cytosol)
   Genes: ACSL4 or ACSBG1 or ACSL3 or ACSBG2 or SLC27A2 or ACSL1 or ACSL6 or ACSL5
   MetaNetX MNXR158306

37. long-chain-fatty-acid-CoA ligase (behenic acid) (MAR00313), EC 6.2.1.3
   ATP + behenic acid + CoA -> AMP + docosanoyl-CoA + PPi  (cytosol)
   Genes: ACSL4 or ACSBG1 or ACSL3 or ACSBG2 or SLC27A2 or ACSL1 or ACSL6 or ACSL5
   Rhea 33635; MetaNetX MNXR166897

38. long-chain-fatty-acid-CoA ligase (cis-erucic acid) (MAR00319), EC 6.2.1.3
   ATP + cis-erucic acid + CoA -> (13Z)-docosenoyl-CoA + AMP + PPi  (cytosol)
   Genes: ACSL4 or ACSBG1 or ACSL3 or ACSBG2 or SLC27A2 or ACSL1 or ACSL6 or ACSL5
   MetaNetX MNXR155971

39. long-chain-fatty-acid-CoA ligase (cis-cetoleic acid) (MAR00323), EC 6.2.1.3
   ATP + cis-cetoleic acid + CoA -> (11Z)-docosenoyl-CoA + AMP + PPi  (cytosol)
   Genes: ACSL4 or ACSBG1 or ACSL3 or ACSBG2 or SLC27A2 or ACSL1 or ACSL6 or ACSL5
   MetaNetX MNXR158312

40. long-chain-fatty-acid-CoA ligase (tricosanoic acid) (MAR00327), EC 6.2.1.3
   ATP + CoA + tricosanoic acid -> AMP + PPi + tricosanoyl-CoA  (cytosol)
   Genes: ACSL4 or ACSBG1 or ACSL3 or ACSBG2 or SLC27A2 or ACSL1 or ACSL6 or ACSL5
   MetaNetX MNXR158315

41. long-chain-fatty-acid-CoA ligase (lignocerate) (MAR00331), EC 6.2.1.3
   ATP + CoA + lignocerate -> AMP + PPi + tetracosanoyl-CoA  (cytosol)
   Genes: ACSL4 or ACSBG1 or ACSL3 or ACSBG2 or SLC27A2 or ACSL1 or ACSL6 or ACSL5
   Rhea 33639; MetaNetX MNXR191031

42. long-chain-fatty-acid-CoA ligase (nervonic acid) (MAR00337), EC 6.2.1.3
   ATP + CoA + nervonic acid -> (15Z)-tetracosenoyl-CoA + AMP + PPi  (cytosol)
   Genes: ACSL4 or ACSBG1 or ACSL3 or ACSBG2 or SLC27A2 or ACSL1 or ACSL6 or ACSL5
   MetaNetX MNXR191033

43. long-chain-fatty-acid-CoA ligase (cerotic acid) (MAR00341), EC 6.2.1.3
   ATP + cerotic acid + CoA -> AMP + hexacosanoyl-CoA + PPi  (cytosol)
   Genes: ACSL4 or ACSBG1 or ACSL3 or ACSBG2 or SLC27A2 or ACSL1 or ACSL6 or ACSL5
   Rhea 43748; MetaNetX MNXR191035

44. long-chain-fatty-acid-CoA ligase (ximenic acid) (MAR00345), EC 6.2.1.3
   ATP + CoA + ximenic acid -> AMP + hexacosenoyl-CoA + PPi  (cytosol)
   Genes: ACSL4 or ACSBG1 or ACSL3 or ACSBG2 or SLC27A2 or ACSL1 or ACSL6 or ACSL5
   MetaNetX MNXR158319

45. long-chain-fatty-acid-CoA ligase (linolenate) (MAR00349), EC 6.2.1.3
   ATP + CoA + linolenate -> AMP + linolenoyl-CoA + PPi  (cytosol)
   Genes: ACSL4 or ACSBG1 or ACSL3 or ACSBG2 or SLC27A2 or ACSL1 or ACSL6 or ACSL5
   Rhea 44936; MetaNetX MNXR175545

46. long-chain-fatty-acid-CoA ligase (stearidonic acid) (MAR00353), EC 6.2.1.3
   ATP + CoA + stearidonic acid -> (6Z,9Z,12Z,15Z)-octadecatetraenoyl-CoA + AMP + PPi  (cytosol)
   Genes: ACSL4 or ACSBG1 or ACSL3 or ACSBG2 or SLC27A2 or ACSL1 or ACSL6 or ACSL5
   MetaNetX MNXR99179

47. long-chain-fatty-acid-CoA ligase (omega-3-arachidonic acid) (MAR00357), EC 6.2.1.3
   ATP + CoA + omega-3-arachidonic acid -> (8Z,11Z,14Z,17Z)-eicosatetraenoyl-CoA + AMP + PPi  (cytosol)
   Genes: ACSL4 or ACSBG1 or ACSL3 or ACSBG2 or SLC27A2 or ACSL1 or ACSL6 or ACSL5
   MetaNetX MNXR99184

48. long-chain-fatty-acid-CoA ligase (EPA) (MAR00361), EC 6.2.1.3
   ATP + CoA + EPA -> (5Z,8Z,11Z,14Z,17Z)-eicosapentaenoyl-CoA + AMP + PPi  (cytosol)
   Genes: ACSL4 or ACSBG1 or ACSL3 or ACSBG2 or SLC27A2 or ACSL1 or ACSL6 or ACSL5
   Evidence: PMID 10479480, 9784915, 10479480, 9784915
   Rhea 67848; MetaNetX MNXR191535

49. long-chain-fatty-acid-CoA ligase (DPA) (MAR00365), EC 6.2.1.3
   ATP + CoA + DPA -> (7Z,10Z,13Z,16Z,19Z)-docosapentaenoyl-CoA + AMP + PPi  (cytosol)
   Genes: ACSL4 or ACSBG1 or ACSL3 or ACSBG2 or SLC27A2 or ACSL1 or ACSL6 or ACSL5
   MetaNetX MNXR99189

50. long-chain-fatty-acid-CoA ligase ((9Z,12Z,15Z,18Z,21Z)-TPA) (MAR00369), EC 6.2.1.3
   (9Z,12Z,15Z,18Z,21Z)-TPA + ATP + CoA -> (9Z,12Z,15Z,18Z,21Z)-tetracosapentaenoyl-CoA + AMP + PPi  (cytosol)
   Genes: ACSL4 or ACSBG1 or ACSL3 or ACSBG2 or SLC27A2 or ACSL1 or ACSL6 or ACSL5
   MetaNetX MNXR99196

51. long-chain-fatty-acid-CoA ligase ((6Z,9Z,12Z,15Z,18Z,21Z)-THA) (MAR00373), EC 6.2.1.3
   (6Z,9Z,12Z,15Z,18Z,21Z)-THA + ATP + CoA -> (6Z,9Z,12Z,15Z,18Z,21Z)-tetracosahexaenoyl-CoA + AMP + PPi  (cytosol)
   Genes: ACSL4 or ACSBG1 or ACSL3 or ACSBG2 or SLC27A2 or ACSL1 or ACSL6 or ACSL5
   Evidence: PMID 9784915, 9784915

52. long-chain-fatty-acid-CoA ligase (DHA) (MAR00377), EC 6.2.1.3
   ATP + CoA + DHA -> (4Z,7Z,10Z,13Z,16Z,19Z)-docosahexaenoyl-CoA + AMP + PPi  (cytosol)
   Genes: ACSL4 or ACSBG1 or ACSL3 or ACSBG2 or SLC27A2 or ACSL1 or ACSL6 or ACSL5
   Rhea 44932; MetaNetX MNXR168587

53. long-chain-fatty-acid-CoA ligase ((11Z,14Z,17Z)-eicosatrienoic acid) (MAR00381), EC 6.2.1.3
   (11Z,14Z,17Z)-eicosatrienoic acid + ATP + CoA -> (11Z,14Z,17Z)-eicosatrienoyl-CoA + AMP + PPi  (cytosol)
   Genes: ACSL4 or ACSBG1 or ACSL3 or ACSBG2 or SLC27A2 or ACSL1 or ACSL6 or ACSL5
   MetaNetX MNXR158332

54. long-chain-fatty-acid-CoA ligase (13,16,19-docosatrienoic acid) (MAR00385), EC 6.2.1.3
   13,16,19-docosatrienoic acid + ATP + CoA -> 13,16,19-docosatrienoyl-CoA + AMP + PPi  (cytosol)
   Genes: ACSL4 or ACSBG1 or ACSL3 or ACSBG2 or SLC27A2 or ACSL1 or ACSL6 or ACSL5
   MetaNetX MNXR158334

55. long-chain-fatty-acid-CoA ligase (10,13,16,19-docosatetraenoic acid) (MAR00389), EC 6.2.1.3
   10,13,16,19-docosatetraenoic acid + ATP + CoA -> 10,13,16,19-docosatetraenoyl-CoA + AMP + PPi  (cytosol)
   Genes: ACSL4 or ACSBG1 or ACSL3 or ACSBG2 or SLC27A2 or ACSL1 or ACSL6 or ACSL5
   MetaNetX MNXR158337

56. long-chain-fatty-acid-CoA ligase (12,15,18,21-tetracosatetraenoic acid) (MAR00393), EC 6.2.1.3
   12,15,18,21-tetracosatetraenoic acid + ATP + CoA -> 12,15,18,21-tetracosatetraenoyl-CoA + AMP + PPi  (cytosol)
   Genes: ACSL4 or ACSBG1 or ACSL3 or ACSBG2 or SLC27A2 or ACSL1 or ACSL6 or ACSL5
   MetaNetX MNXR158340

57. long-chain-fatty-acid-CoA ligase (linoleate) (MAR00397), EC 6.2.1.3
   ATP + CoA + linoleate -> AMP + linoleoyl-CoA + PPi  (cytosol)
   Genes: ACSL4 or ACSBG1 or ACSL3 or ACSBG2 or SLC27A2 or ACSL1 or ACSL6 or ACSL5
   Evidence: PMID 8584017
   Rhea 33651; MetaNetX MNXR153482

58. long-chain-fatty-acid-CoA ligase (gamma-linolenate) (MAR00401), EC 6.2.1.3
   ATP + CoA + gamma-linolenate -> AMP + gamma-linolenoyl-CoA + PPi  (cytosol)
   Genes: ACSL4 or ACSBG1 or ACSL3 or ACSBG2 or SLC27A2 or ACSL1 or ACSL6 or ACSL5
   Evidence: PMID 8584017
   MetaNetX MNXR191020

59. long-chain-fatty-acid-CoA ligase (dihomo-gamma-linolenate) (MAR00405), EC 6.2.1.3
   ATP + CoA + dihomo-gamma-linolenate -> AMP + dihomo-gamma-linolenoyl-CoA + PPi  (cytosol)
   Genes: ACSL4 or ACSBG1 or ACSL3 or ACSBG2 or SLC27A2 or ACSL1 or ACSL6 or ACSL5
   MetaNetX MNXR99182

60. Arachidonate:CoA ligase (AMP-forming) (MAR00409), EC 6.2.1.3
   arachidonate + ATP + CoA -> AMP + arachidonoyl-CoA + PPi  (cytosol)
   Genes: ACSL4 or ACSBG1 or ACSL3 or ACSBG2 or SLC27A2 or ACSL1 or ACSL6 or ACSL5
   Evidence: PMID 8584017, 12525535, 11889465
   Rhea 19713; KEGG R01598; MetaNetX MNXR191026

61. long-chain-fatty-acid-CoA ligase (adrenic acid) (MAR00413), EC 6.2.1.3
   adrenic acid + ATP + CoA -> (7Z,10Z,13Z,16Z)-docosatetraenoyl-CoA + AMP + PPi  (cytosol)
   Genes: ACSL4 or ACSBG1 or ACSL3 or ACSBG2 or SLC27A2 or ACSL1 or ACSL6 or ACSL5
   MetaNetX MNXR99187

62. long-chain-fatty-acid-CoA ligase ((9Z,12Z,15Z,18Z)-TTA) (MAR00417), EC 6.2.1.3
   (9Z,12Z,15Z,18Z)-TTA + ATP + CoA -> (9Z,12Z,15Z,18Z)-tetracosatetraenoyl-CoA + AMP + PPi  (cytosol)
   Genes: ACSL4 or ACSBG1 or ACSL3 or ACSBG2 or SLC27A2 or ACSL1 or ACSL6 or ACSL5
   MetaNetX MNXR204725

63. long-chain-fatty-acid-CoA ligase ((6Z,9Z,12Z,15Z,18Z)-TPA) (MAR00421), EC 6.2.1.3
   (6Z,9Z,12Z,15Z,18Z)-TPA + ATP + CoA -> (6Z,9Z,12Z,15Z,18Z)-tetracosapentaenoyl-CoA + AMP + PPi  (cytosol)
   Genes: ACSL4 or ACSBG1 or ACSL3 or ACSBG2 or SLC27A2 or ACSL1 or ACSL6 or ACSL5
   Evidence: PMID 10479480, 9784915, 10479480, 9784915
   MetaNetX MNXR99195

64. long-chain-fatty-acid-CoA ligase ((4Z,7Z,10Z,13Z,16Z)-DPA) (MAR00425), EC 6.2.1.3
   (4Z,7Z,10Z,13Z,16Z)-DPA + ATP + CoA -> (4Z,7Z,10Z,13Z,16Z)-docosapentaenoyl-CoA + AMP + PPi  (cytosol)
   Genes: ACSL4 or ACSBG1 or ACSL3 or ACSBG2 or SLC27A2 or ACSL1 or ACSL6 or ACSL5
   MetaNetX MNXR99188

65. long-chain-fatty-acid-CoA ligase ((11Z,14Z)-eicosadienoic acid) (MAR00429), EC 6.2.1.3
   (11Z,14Z)-eicosadienoic acid + ATP + CoA -> (11Z,14Z)-eicosadienoyl-CoA + AMP + PPi  (cytosol)
   Genes: ACSL4 or ACSBG1 or ACSL3 or ACSBG2 or SLC27A2 or ACSL1 or ACSL6 or ACSL5
   MetaNetX MNXR158350

66. long-chain-fatty-acid-CoA ligase ((13Z,16Z)-docosadienoic acid) (MAR00433), EC 6.2.1.3
   (13Z,16Z)-docosadienoic acid + ATP + CoA -> (13Z,16Z)-docosadienoyl-CoA + AMP + PPi  (cytosol)
   Genes: ACSL4 or ACSBG1 or ACSL3 or ACSBG2 or SLC27A2 or ACSL1 or ACSL6 or ACSL5
   MetaNetX MNXR158351

67. long-chain-fatty-acid-CoA ligase (10,13,16-docosatriynoic acid) (MAR00437), EC 6.2.1.3
   (10Z,13Z,16Z)-docosatrienoic acid + ATP + CoA -> 10,13,16-docosatrienoyl-CoA + AMP + PPi  (cytosol)
   Genes: ACSL4 or ACSBG1 or ACSL3 or ACSBG2 or SLC27A2 or ACSL1 or ACSL6 or ACSL5